# Cardiolipin Biosynthesis CL(14:0/16:0/20:4(8Z,11Z,14Z,17Z)/22:1(13Z)) (SMP0096610, PW097633)

Organism: Drosophila melanogaster
Category: Metabolic

## Description
Cardiolipin (CL) is an important component of the inner mitochondrial membrane where it constitutes about 20% of the total lipid composition. It is essential for the optimal function of numerous enzymes that are involved in mitochondrial energy metabolism (Wikipedia). Cardiolipin biosynthesis occurs mainly in the mitochondria, but there also exists an alternative synthesis route for CDP-diacylglycerol that takes place in the endoplasmic reticulum. This second route may supplement this pathway. All membrane-localized enzymes are coloured dark green in the image. First, dihydroxyacetone phosphate (or glycerone phosphate) from glycolysis is used by the cytosolic enzyme glycerol-3-phosphate dehydrogenase [NAD(+)] to synthesize sn-glycerol 3-phosphate. Second, the mitochondrial outer membrane enzyme glycerol-3-phosphate acyltransferase esterifies an acyl-group to the sn-1 position of sn-glycerol 3-phosphate to form 1-acyl-sn-glycerol 3-phosphate (lysophosphatidic acid or LPA). Third, the enzyme 1-acyl-sn-glycerol-3-phosphate acyltransferase converts LPA into phosphatidic acid (PA or 1,2-diacyl-sn-glycerol 3-phosphate) by esterifying an acyl-group to the sn-2 position of the glycerol backbone. PA is then transferred to the inner mitochondrial membrane to continue cardiolipin synthesis. Fourth, magnesium-dependent phosphatidate cytidylyltransferase catalyzes the conversion of PA into CDP-diacylglycerol. Fifth, CDP-diacylglycerol--glycerol-3-phosphate 3-phosphatidyltransferase synthesizes phosphatidylglycerophosphate (PGP). Sixth, phosphatidylglycerophosphatase and protein-tyrosine phosphatase dephosphorylates PGP to form phosphatidylglycerol (PG). Last, cardiolipin synthase catalyzes the synthesis of cardiolipin by transferring a phosphatidyl group from a second CDP-diacylglycerol to PG. It requires a divalent metal cation cofactor.

## Reactions and transport
1. NADH + Dihydroxyacetone phosphate + Hydrogen Ion => NAD + Glycerol 3-phosphate; enzyme: Glycerol-3-phosphate dehydrogenase [NAD(+)], cytoplasmic (Gpdh)
2. Tetradecanoyl-CoA + Glycerol 3-phosphate => Coenzyme A + LPA(14:0/0:0); enzyme: BcDNA.GH07066 (mino)
3. Palmityl-CoA + LPA(14:0/0:0) => Coenzyme A + PA(14:0/16:0); enzyme: 1-acyl-sn-glycerol-3-phosphate acyltransferase (Agpat1)
4. Transport: PA(14:0/16:0) [Mitochondrial Outer Membrane] => PA(14:0/16:0) [Mitochondrial Inner Membrane]
5. Cytidine triphosphate + PA(14:0/16:0) => CDP-DG(14:0/16:0) + Pyrophosphate; enzyme: Phosphatidate cytidylyltransferase (CdsA-RA); EC 2.7.7.41
6. CDP-DG(14:0/16:0) + Glycerol 3-phosphate => PGP(14:0/16:0) + Cytidine monophosphate; enzyme: CDP-diacylglycerol--glycerol-3-phosphate 3-phosphatidyltransferase (PL D); EC 2.7.8.5
7. PGP(14:0/16:0) + Water => PG(14:0/16:0) + Phosphate; enzyme: Phosphatidylglycerophosphatase and protein-tyrosine phosphatase 1 (PTPMT1)
8. CDP-DG(20:4(8Z,11Z,14Z,17Z)/22:1(13Z)) + PG(14:0/16:0) => Cytidine monophosphate + CL(14:0/16:0/20:4(8Z,11Z,14Z,17Z)/22:1(13Z)); enzyme: Probable cardiolipin synthase (CMP-forming) (CLS)

## Linked pathways
Glycolysis via Dihydroxyacetone phosphate

## Proteins
Phosphatidate cytidylyltransferase (CdsA-RA, B6IDT4); BcDNA.GH07066 (mino, Q9Y137); 1-acyl-sn-glycerol-3-phosphate acyltransferase (Agpat1, Q9VYJ4); Glycerol-3-phosphate dehydrogenase [NAD(+)], cytoplasmic (Gpdh, Q9VML0); CDP-diacylglycerol--glycerol-3-phosphate 3-phosphatidyltransferase (PL D, Q9VE36); Phosphatidylglycerophosphatase and protein-tyrosine phosphatase 1 (PTPMT1, Q9VCI6); Probable cardiolipin synthase (CMP-forming) (CLS, Q9VBN4)

## Metabolites
CDP-DG(14:0/16:0); CDP-DG(20:4(8Z,11Z,14Z,17Z)/22:1(13Z)); CL(14:0/16:0/20:4(8Z,11Z,14Z,17Z)/22:1(13Z)); Coenzyme A; Cytidine monophosphate; Cytidine triphosphate; Dihydroxyacetone phosphate; Glycerol 3-phosphate; Hydrogen Ion; LPA(14:0/0:0); NAD; NADH; PA(14:0/16:0); PG(14:0/16:0); PGP(14:0/16:0); Palmityl-CoA; Phosphate; Pyrophosphate; Tetradecanoyl-CoA; Water

## References
PMID 21676256, PMID 22409430